Roseburia_inulinivorans (ChildrenGutMicrobialGEMs): Cysteine and methionine metabolism
Organism: Roseburia inulinivorans
15 reactions.

1. O-Acetyl-L-homoserine acetate-lyase (adding methanethiol), EC 2.5.1.49
   O-Acetyl-L-homoserine + H2S2O3 + trdrd => Acetate + trdox + Homocysteine + Sulfite  (cytosol)

2. O-Acetyl-L-homoserine succinate-lyase (adding cysteine), EC 2.5.1.48
   O-Acetyl-L-homoserine + L-Cysteine <=> Acetate + Cystathionine  (cytosol)

3. 5-Methyltetrahydrofolate:L-homocysteine S-methyltransferase, EC 2.1.1.13
   Homocysteine + 5-Methyltetrahydrofolate <=> L-Methionine + Tetrahydrofolate  (cytosol)

4. ATP:L-methione S-adenosyltransferase, EC 2.5.1.6
   ATP + H2O + L-Methionine => PPi + Phosphate + S-Adenosyl-L-methionine  (cytosol)

5. S-Adenosyl-L-methionine carboxy-lyase, EC 4.1.1.50
   H+ + S-Adenosyl-L-methionine => CO2 + S-Adenosylmethioninamine  (cytosol)
   Genes: unknown gene

6. S-Adenosylmethioninamine:putrescine 3-aminopropyltransferase, EC 2.5.1.16
   Putrescine + S-Adenosylmethioninamine => H+ + 5-Methylthioadenosine + Spermidine  (cytosol)

7. Methylthioadenosine methylthioribohydrolase, EC 3.2.2.16
   H2O + 5-Methylthioadenosine <=> Adenine + 5-Methylthio-D-ribose  (cytosol)

8. S-Adenosyl-L-homocysteine homocysteinylribohydrolase, EC 3.2.2.9
   H2O + S-Adenosyl-homocysteine <=> Adenine + S-Ribosylhomocysteine  (cytosol)

9. O-Acetyl-L-homoserine acetate-lyase (adding methanethiol), EC 2.5.1.49
   O-Acetyl-L-homoserine + H2S => H+ + Acetate + Homocysteine  (cytosol)

10. Succinyl-CoA:L-homoserine O-succinyltransferase, EC 2.3.1.46
   L-Homoserine + Succinyl-CoA => CoA + O-Succinyl-L-homoserine  (cytosol)

11. O-Succinyl-L-homoserine succinate-lyase (adding cysteine), EC 2.5.1.48
   H2O + O-Succinyl-L-homoserine => H+ + NH3 + 2-Oxobutyrate + Succinate  (cytosol)

12. O-Succinyl-L-homoserine succinate-lyase (adding cysteine), EC 2.5.1.-
   H2S + O-Succinyl-L-homoserine => H+ + Homocysteine + Succinate  (cytosol)

13. serine O-acetyltransferase, EC 2.3.1.30
   Acetyl-CoA + L-Serine => CoA + O-Acetyl-L-serine  (cytosol)

14. O3-Acetyl-L-serine acetate-lyase (adding hydrogen sulfide), EC 2.5.1.47
   H2S + O-Acetyl-L-serine => H+ + Acetate + L-Cysteine  (cytosol)

15. S-Adenosyl-L-homocysteine hydrolase, EC 3.3.1.1
   H2O + S-Adenosyl-homocysteine => Homocysteine + Adenosine  (cytosol)
   Genes: unknown gene